One subsystem of GCA_013393365.1 (dienerlab/2026_strain_course), a genome-scale metabolic model of an organism or community that the file does not name: 7 reactions and 2 genes.

1. adenosylcobyric acid:(R)-1-aminopropan-2-yl phosphate ligase, EC 6.3.1.10
   ATP + Adenosylcobyric acid + (R)-1-Aminopropan-2-yl phosphate → Phosphate + H+ + ADP + Adenosyl cobinamide phosphate  (cytosol)
   Genes: AP022321_1_910

2. ATP:cobinamide Cobeta-adenosyltransferase, EC 2.5.1.17
   ATP + Cobinamide ⇌ Triphosphate + Adenosyl cobinamide  (cytosol)
   Genes: AP022321_1_1597

3. ATP:cob(I)yrinic acid-a,c-diamide Cobeta-adenosyltransferase, EC 2.5.1.17
   ATP + Cob(I)yrinate diamide ⇌ Triphosphate + Adenosyl cobyrinate diamide  (cytosol)
   Genes: AP022321_1_1597

4. ATP:cob(I)alamin Co-beta-adenosyltransferase, EC 2.5.1.17
   ATP + Cbl ⇌ Triphosphate + Calomide  (cytosol)
   Genes: AP022321_1_1597

5. adenosylcobyric acid:(R)-1-aminopropan-2-ol ligase (ADP-forming), EC 6.3.1.10
   ATP + Adenosylcobyric acid + 1-Aminopropan-2-ol → Phosphate + H+ + ADP + Adenosyl cobinamide  (cytosol)
   Genes: AP022321_1_910

6. cob(I)alamin adenosyltransferase, EC 2.5.1.17
   H2O + ATP + Cbl → PPi + Phosphate + H+ + Calomide  (cytosol)
   Genes: AP022321_1_1597

7. cob(II)yrinic acid-a,c-diamide:FMN oxidoreductase, EC 2.5.1.17
   2 Cob(II)yrinate diamide + FMNH2 ⇌ 3 H+ + FMN + 2 Cob(I)yrinate diamide  (cytosol)
   Genes: AP022321_1_1597

Genes: AP022321_1_1597, AP022321_1_910

Subsystem: adenosylcobinamideGDP salvage from cobinamide II